NAD metabolism in Coprococcus nov ERR2221394
Subsystem of AGORA2 Coprococcus nov ERR2221394, a genome-scale metabolic model of Coprococcus nov ERR2221394, version 2.01. It holds 17 reactions and 13 genes.

1. L-aspartate oxidase, EC 1.4.3.16
   L-aspartate + Water + O2 -> Hydrogen peroxide + Ammonium + Oxaloacetate  (cytosol)
   Genes: ERR2221394.contigs.RAST.CDS.2293

2. L-aspartate oxidase, EC 1.4.3.16
   L-aspartate + Fumarate -> proton + Iminoaspartate + Succinate  (cytosol)

3. quinolinate synthase, EC 4.1.99.-
   Dihydroxyacetone phosphate + Iminoaspartate -> 2 Water + hydrogenphosphate + quinolinate(2-)  (cytosol)
   Genes: ERR2221394.contigs.RAST.CDS.2292

4. Nicotinate-Nucleotide Diphosphorylase (Carboxylating), EC 2.4.2.19
   2 proton + 5-Phospho-alpha-D-ribose 1-diphosphate + quinolinate(2-) -> Carbon dioxide + Nicotinate D-ribonucleotide + Diphosphate  (cytosol)
   Genes: ERR2221394.contigs.RAST.CDS.2294

5. Nicotinate-Nucleotide Adenylyltransferase, EC 2.7.7.1, 2.7.7.18
   ATP + proton + Nicotinate D-ribonucleotide -> Deamino-NAD+ + Diphosphate  (cytosol)
   Genes: ERR2221394.contigs.RAST.CDS.3516

6. NAD synthase (nh3), EC 6.3.1.5, 6.3.5.1
   ATP + Deamino-NAD+ + Ammonium -> AMP + proton + Nicotinamide adenine dinucleotide + Diphosphate  (cytosol)
   Genes: ERR2221394.contigs.RAST.CDS.3242

7. NAD Synthase (Glutamine-Hydrolysing), EC 6.3.5.1
   ATP + Deamino-NAD+ + L-glutamine + Water -> AMP + L-glutamate + proton + Nicotinamide adenine dinucleotide + Diphosphate  (cytosol)
   Genes: ERR2221394.contigs.RAST.CDS.3242

8. Nicotinate-nucleotide dimethylbenzimidazole phosphoribosyltransferase, EC 2.4.2.21
   5,6-Dimethylbenzimidazole + Nicotinate D-ribonucleotide -> N1-(5-Phospho-alpha-D-ribosyl)-5,6-dimethylbenzimidazole + proton + Nicotinate  (cytosol)
   Genes: ERR2221394.contigs.RAST.CDS.2176

9. NAPRTase, EC 2.4.2.11
   proton + Nicotinate + 5-Phospho-alpha-D-ribose 1-diphosphate -> Nicotinate D-ribonucleotide + Diphosphate  (cytosol)
   Genes: ERR2221394.contigs.RAST.CDS.911

10. Nicotinate D-Ribonucleotide Phosphohydrolase, EC 3.1.3.-, 3.1.3.5
   Water + Nicotinate D-ribonucleotide -> Nicotinate D-ribonucleoside + hydrogenphosphate  (cytosol)
   Genes: ERR2221394.contigs.RAST.CDS.2977 or ERR2221394.contigs.RAST.CDS.2976

11. nucleotide phosphatase, EC 2.4.2.1
   proton + Nicotinate + alpha-D-Ribose 1-phosphate <-> Nicotinate D-ribonucleoside + hydrogenphosphate  (cytosol)
   Genes: ERR2221394.contigs.RAST.CDS.3773

12. L-aspartate oxidase, EC 1.4.3.16
   L-aspartate + O2 -> Hydrogen peroxide + proton + Iminoaspartate  (cytosol)
   Genes: ERR2221394.contigs.RAST.CDS.2293

13. NAD Kinase, EC 2.7.1.23
   ATP + Nicotinamide adenine dinucleotide -> ADP + proton + Nicotinamide adenine dinucleotide phosphate  (cytosol)
   Genes: ERR2221394.contigs.RAST.CDS.2733

14. NAD kinase (dTTP), EC 2.7.1.23
   dTTP + Nicotinamide adenine dinucleotide -> dTDP + proton + Nicotinamide adenine dinucleotide phosphate  (cytosol)
   Genes: ERR2221394.contigs.RAST.CDS.2733

15. nicotinamide-nucleotide adenylyltransferase, EC 2.7.7.1, 2.7.7.18
   ATP + proton + NMN -> Nicotinamide adenine dinucleotide + Diphosphate  (cytosol)
   Genes: ERR2221394.contigs.RAST.CDS.2458

16. Purine-Nucleoside Phosphorylase, EC 2.4.2.-, 2.4.2.1
   hydrogenphosphate + N-Ribosylnicotinamide <-> proton + Nicotinamide + alpha-D-Ribose 1-phosphate  (cytosol)
   Genes: ERR2221394.contigs.RAST.CDS.3773

17. nicotinamidase, EC 3.5.1.19
   Water + Nicotinamide -> Nicotinate + Ammonium  (cytosol)
   Genes: ERR2221394.contigs.RAST.CDS.1322

Genes: ERR2221394.contigs.RAST.CDS.2293, ERR2221394.contigs.RAST.CDS.2733, ERR2221394.contigs.RAST.CDS.3242, ERR2221394.contigs.RAST.CDS.911, ERR2221394.contigs.RAST.CDS.2458, ERR2221394.contigs.RAST.CDS.1322, ERR2221394.contigs.RAST.CDS.3516, ERR2221394.contigs.RAST.CDS.2176, ERR2221394.contigs.RAST.CDS.2294, ERR2221394.contigs.RAST.CDS.3773, ERR2221394.contigs.RAST.CDS.2977, ERR2221394.contigs.RAST.CDS.2976, ERR2221394.contigs.RAST.CDS.2292